One subsystem of SRR9220107.asm1 (Gibbons-Lab/2021_microbiome_course_data), a genome-scale metabolic model of an organism or community that the file does not name: 9 reactions and 20 genes.
The model file names no subsystems; reactions are grouped by the subsystem or pathway that their identifiers have in BiGG, VMH, KEGG or MetaCyc, so a group may be only a fragment of its pathway.

1. Glutaminase, EC 1.4.1.13, 1.4.7.1, 3.5.1.2, 3.5.1.38, 4.3.3.6, 6.3.4.2, 6.3.5.2, 6.3.5.4, 6.3.5.5
   L-Glutamine + H2O → L-Glutamate + Ammonium  (periplasm)
   Genes: k141_11_13 or k141_48_75

2. UDP N acetylglucosamine diphosphorylase, EC 2.7.7.23
   N-Acetyl-D-glucosamine 1-phosphate + H+ + UTP ⇌ Diphosphate + UDP-N-acetyl-D-galactosamine  (cytosol)
   Genes: k141_199_17

3. Glutamine synthetase, EC 6.3.1.2
   ATP + L-Glutamate + Ammonium → ADP + L-Glutamine + H+ + Phosphate  (cytosol)
   Genes: k141_212_29 or k141_249_48

4. Glutaminase, EC 1.4.1.13, 1.4.7.1, 3.5.1.2, 3.5.1.38, 4.3.3.6, 6.3.4.2, 6.3.5.2, 6.3.5.4, 6.3.5.5
   L-Glutamine + H2O → L-Glutamate + Ammonium  (cytosol)
   Genes: k141_104_15 or k141_118_51 or k141_118_9 or k141_11_13 or k141_234_32 or k141_267_78 or k141_267_79 or k141_48_119

5. Glutamate Decarboxylase, EC 4.1.1.15
   L-Glutamate + H+ → 4-Aminobutanoate + CO2  (cytosol)
   Genes: k141_11_32 or k141_207_1

6. Glutamate dehydrogenase  NAD, EC 1.4.1.2, 1.4.1.3, 1.4.1.4
   L-Glutamate + H2O + NAD+ ⇌ 2-Oxoglutarate + H+ + NADH + Ammonium  (cytosol)
   Genes: k141_48_70

7. Glutamate dehydrogenase (NADP), EC 1.4.1.13, 1.4.1.3, 1.4.1.4
   L-Glutamate + H2O + NADP+ ⇌ 2-Oxoglutarate + H+ + NADPH + Ammonium  (cytosol)
   Genes: k141_48_70 or (k141_52_10 and k141_52_11)

8. Glutamate synthase  NADH2, EC 1.4.1.14
   2-Oxoglutarate + L-Glutamine + H+ + NADH → 2 L-Glutamate + NAD+  (cytosol)
   Genes: k141_118_9 or k141_256_60 or k141_52_11 or (k141_52_10 and k141_52_11) or (k141_152_28 and k141_52_11 and k141_54_52)

9. Glutamate synthase (NADPH), EC 1.4.1.13
   2-Oxoglutarate + L-Glutamine + H+ + NADPH → 2 L-Glutamate + NADP+  (cytosol)
   Genes: k141_118_9 or k141_256_60 or k141_52_10 or k141_52_11 or (k141_52_10 and k141_52_11)

Genes: k141_212_29, k141_249_48, k141_11_32, k141_207_1, k141_48_70, k141_52_10, k141_52_11, k141_104_15, k141_118_51, k141_118_9, k141_11_13, k141_234_32, k141_267_78, k141_267_79, k141_48_119, k141_48_75, k141_256_60, k141_152_28, k141_54_52, k141_199_17

Subsystem: Glutamate metabolism